One subsystem of MegaModel for Pirellula_B from 4 members (ModelSEED/MicrobiomeNotebooks), a genome-scale metabolic model of an organism or community that the file does not name: 20 reactions and 25 genes.
The model file names no subsystems; reactions are grouped by the subsystem or pathway that their identifiers have in BiGG, VMH, KEGG or MetaCyc, so a group may be only a fragment of its pathway.

1. D-Glyceraldehyde-3-phosphate:NAD+ oxidoreductase(phosphorylating), EC 1.2.1.12, 1.2.1.59
   NAD + Phosphate + Glyceraldehyde3-phosphate <-> 1,3-Bisphospho-D-glycerate + NADH + H+  (cytosol)
   Genes: stroublescreek_2019_sw_WHONDRS-S19S_0089_B_bin.110.RAST.CDS.3343

2. ATP:3-phospho-D-glycerate 1-phosphotransferase, EC 2.7.2.3
   ATP + 3-Phosphoglycerate <-> ADP + 1,3-Bisphospho-D-glycerate  (cytosol)
   Genes: eastriver_2019_sw_WHONDRS-S19S_0100_B_bin.23.RAST.CDS.3084

3. GTP:oxaloacetate carboxy-lyase (adding GTP;phosphoenolpyruvate-forming), EC 4.1.1.32
   Oxaloacetate + GTP -> CO2 + GDP + Phosphoenolpyruvate  (cytosol)
   Genes: stroublescreek_2019_sw_WHONDRS-S19S_0089_B_bin.110.RAST.CDS.3325

4. ATP:pyruvate 2-O-phosphotransferase, EC 2.7.1.40
   ADP + Phosphoenolpyruvate + H+ -> ATP + Pyruvate  (cytosol)
   Genes: umpqua_2019_sw_WHONDRS-S19S_0079_A_bin.105.RAST.CDS.930

5. pyruvate:thiamin diphosphate acetaldehydetransferase (decarboxylating), EC 1.2.4.1, 2.2.1.6, 4.1.1.1
   Pyruvate + TPP + H+ -> CO2 + 2-Hydroxyethyl-ThPP  (cytosol)
   Genes: (stroublescreek_2019_sw_WHONDRS-S19S_0089_B_bin.110.RAST.CDS.1684 and stroublescreek_2019_sw_WHONDRS-S19S_0089_B_bin.110.RAST.CDS.1712) or stroublescreek_2019_sw_WHONDRS-S19S_0089_B_bin.110.RAST.CDS.3455

6. 2-(alpha-Hydroxyethyl)thiamine diphosphate:lipoamide, EC 1.2.4.1
   2-Hydroxyethyl-ThPP + Lipoamide -> S-Acetyldihydrolipoamide + TPP  (cytosol)
   Genes: stroublescreek_2019_sw_WHONDRS-S19S_0089_B_bin.110.RAST.CDS.1684

7. acetyl-CoA:enzyme N6-(dihydrolipoyl)lysine S-acetyltransferase, EC 2.3.1.12
   CoA + S-Acetyldihydrolipoamide -> Acetyl-CoA + Dihydrolipoamide  (cytosol)
   Genes: stroublescreek_2019_sw_WHONDRS-S19S_0089_B_bin.110.RAST.CDS.1683 or stroublescreek_2019_sw_WHONDRS-S19S_0089_B_bin.110.RAST.CDS.3551

8. Acetate:CoA ligase (ADP-forming), EC 6.2.1.13
   ADP + Phosphate + Acetyl-CoA -> Acetate + ATP + CoA  (cytosol)
   Genes: stroublescreek_2019_sw_WHONDRS-S19S_0089_B_bin.110.RAST.CDS.2151 or stroublescreek_2019_sw_WHONDRS-S19S_0089_B_bin.110.RAST.CDS.912

9. Acetate:CoA ligase (AMP-forming), EC 6.2.1.1
   ATP + CoA + Acetate -> PPi + AMP + Acetyl-CoA + H+  (cytosol)
   Genes: umpqua_2019_sw_WHONDRS-S19S_0079_A_bin.105.RAST.CDS.2364

10. rxn00544, EC 4.1.1.1
   2-Hydroxyethyl-ThPP -> Acetaldehyde + TPP  (cytosol)
   Genes: stroublescreek_2019_sw_WHONDRS-S19S_0089_B_bin.110.RAST.CDS.1712

11. Acetaldehyde:NAD+ oxidoreductase, EC 1.2.1.3, 1.2.1.5
   H2O + NAD + Acetaldehyde -> NADH + Acetate + 2 H+  (cytosol)
   Genes: stroublescreek_2019_sw_WHONDRS-S19S_0089_B_bin.110.RAST.CDS.2392 or stroublescreek_2019_sw_WHONDRS-S19S_0089_B_bin.110.RAST.CDS.2731 or stroublescreek_2019_sw_WHONDRS-S19S_0089_B_bin.110.RAST.CDS.282 or stroublescreek_2019_sw_WHONDRS-S19S_0089_B_bin.110.RAST.CDS.961

12. Ethanol:NAD+ oxidoreductase, EC 1.1.1.1, 1.1.1.71
   Ethanol + NAD <-> NADH + H+ + Acetaldehyde  (cytosol)
   Genes: stroublescreek_2019_sw_WHONDRS-S19S_0089_B_bin.110.RAST.CDS.1044 or stroublescreek_2019_sw_WHONDRS-S19S_0089_B_bin.110.RAST.CDS.1140 or stroublescreek_2019_sw_WHONDRS-S19S_0089_B_bin.110.RAST.CDS.2767

13. pyruvate:ferredoxin 2-oxidoreductase (CoA-acetylating), EC 1.2.7.-, 1.2.7.1
   2 Oxidizedferredoxin + CoA + Pyruvate -> 2 Reducedferredoxin + CO2 + Acetyl-CoA + H+  (cytosol)
   Genes: stroublescreek_2019_sw_WHONDRS-S19S_0089_B_bin.110.RAST.CDS.2406

14. (S)-Lactate:NAD+ oxidoreductase, EC 1.1.1.27
   NAD + L-Lactate <-> NADH + Pyruvate + H+  (cytosol)
   Genes: umpqua_2019_sw_WHONDRS-S19S_0079_A_bin.105.RAST.CDS.1816

15. 2-phospho-D-glycerate hydro-lyase (phosphoenolpyruvate-forming), EC 4.2.1.11
   2-Phospho-D-glycerate <-> H2O + Phosphoenolpyruvate  (cytosol)
   Genes: altamaha_2019_sw_WHONDRS-S19S_0010_B_bin.62.RAST.CDS.3037

16. D-glyceraldehyde-3-phosphate aldose-ketose-isomerase, EC 5.3.1.1
   Glyceraldehyde3-phosphate <-> Glycerone-phosphate  (cytosol)
   Genes: stroublescreek_2019_sw_WHONDRS-S19S_0089_B_bin.110.RAST.CDS.717

17. 2-Phospho-D-glycerate 2,3-phosphomutase, EC 5.4.2.1, 5.4.2.11, 5.4.2.12
   2-Phospho-D-glycerate <-> 3-Phosphoglycerate  (cytosol)
   Genes: stroublescreek_2019_sw_WHONDRS-S19S_0089_B_bin.110.RAST.CDS.2999

18. D-glucose 1-epimerase, EC 5.1.3.3
   D-Glucose <-> beta-D-Glucose  (cytosol)
   Genes: stroublescreek_2019_sw_WHONDRS-S19S_0089_B_bin.110.RAST.CDS.1980

19. beta-D-Glucose 6-phosphate ketol-isomerase, EC 5.3.1.9
   D-fructose-6-phosphate -> beta-D-Glucose 6-phosphate  (cytosol)

20. alpha-D-Glucose 1-phosphate 1,6-phosphomutase, EC 5.4.2.2, 5.4.2.5
   D-glucose-6-phosphate -> Glucose-1-phosphate  (cytosol)

Subsystem: Glycolysis / Gluconeogenesis